Vitamin B6 metabolism in Yersinia pseudotuberculosis PB1
Subsystem of AGORA2 Yersinia pseudotuberculosis PB1, a genome-scale metabolic model of Yersinia pseudotuberculosis PB1, version 2.01. It holds 14 reactions and 18 genes.

1. Erythrose 4-phosphate dehydrogenase, EC 1.2.1.72
   D-Erythrose 4-phosphate + H2O + NAD+ ⇌ 4-Phospho-D-erythronate + 2 H+ + NADH  (cytosol)
   Genes: BZ16_RS07810 or (epd [WP_002209964.1] or BZ16_RS13725)
   MetaNetX MNXR1822

2. Erythronate 4-phosphate (4per) dehydrogenase, EC 1.1.1.290
   4-Phospho-D-erythronate + NAD+ ⇌ H+ + NADH + 2-Oxo-3-hydroxy-4-phosphobutanoate  (cytosol)
   Genes: 502801.6.1522_4.peg or 502801.6.2956_3.peg
   MetaNetX MNXR4160

3. O-Phospho-4-hydroxy-L-threonine:2-oxoglutarate aminotransferase, EC 2.6.1.52
   L-glutamate + 2-Oxo-3-hydroxy-4-phosphobutanoate ⇌ 2-Oxoglutarate + O-Phospho-4-hydroxy-L-threonine  (cytosol)
   Genes: 502801.6.1640.peg
   MetaNetX MNXR32039

4. 4-Hydroxy-L-threonine synthase, EC 4.2.3.1
   H2O + O-Phospho-4-hydroxy-L-threonine → 4-Hydroxy-L-threonine + phosphate  (cytosol)
   Genes: BZ16_RS21355 or WP_002209239.1
   MetaNetX MNXR239

5. NAD-dependent threonine 4-phosphate dehydrogenase, EC 1.1.1.262
   NAD+ + O-Phospho-4-hydroxy-L-threonine ⇌ 2-Amino-3-oxo-4-phosphonooxybutyrate + H+ + NADH  (cytosol)
   Genes: 502801.6.700_6.peg
   MetaNetX MNXR85368

6. 4-hydroxythreonine-4-phosphate dehydrogenase, EC 1.1.1.262
   2-Amino-3-oxo-4-phosphonooxybutyrate + H+ → 3-Amino-2-oxopropyl phosphate + CO2  (cytosol)
   Genes: pdxA [WP_011191711.1] or BZ16_RS21510
   MetaNetX MNXR85587

7. pyridoxine 5-phosphate synthase, EC 2.6.99.2
   3-Amino-2-oxopropyl phosphate + 1-deoxy-D-xylulose 5-phosphate → 2 H2O + H+ + Pyridoxine 5-phosphate + phosphate  (cytosol)
   Genes: 502801.6.3266.peg
   MetaNetX MNXR8716

8. Pyridoxine 5-Phosphate Oxidase, EC 1.4.3.5
   O2 + Pyridoxine 5-phosphate → Hydrogen peroxide + Pyridoxal 5-phosphate  (cytosol)
   Genes: 502801.6.2556.peg
   MetaNetX MNXR4138

9. pyridoxine 5-phosphate oxidase (anaerboic, EC 1.4.3.5
   NAD+ + Pyridoxine 5-phosphate → H+ + NADH + Pyridoxal 5-phosphate  (cytosol)

10. 4-(phosphonooxy)threonine:NAD oxidoreductase
   NAD+ + O-Phospho-4-hydroxy-L-threonine ⇌ 3-Amino-2-oxopropyl phosphate + CO2 + NADH  (cytosol)
   Genes: BZ16_RS21510 or pdxA [WP_011191711.1]

11. Pyridoxamine Kinase, EC 2.7.1.35
   ATP + Pyridoxamine → ADP + H+ + Pyridoxamine 5-phosphate  (cytosol)
   Genes: BZ16_RS08845 or (BZ16_RS21350 or thrB [WP_002209238.1])
   Rhea 25107; KEGG R02493; MetaNetX MNXR103357

12. Pyridoxamine 5-Phosphate Oxidase, EC 1.4.3.5
   H2O + O2 + Pyridoxamine 5-phosphate → Hydrogen peroxide + Ammonium + Pyridoxal 5-phosphate  (cytosol)
   Genes: BZ16_RS08855
   MetaNetX MNXR84084

13. Pyridoxal Kinase, EC 2.7.1.35
   ATP + Pyridoxal → ADP + H+ + Pyridoxal 5-phosphate  (cytosol)
   Genes: 502801.6.2554_11.peg
   Rhea 10227; KEGG R00174; MetaNetX MNXR103361

14. Pyridoxine Kinase, EC 2.7.1.35
   ATP + Pyridoxine → ADP + H+ + Pyridoxine 5-phosphate  (cytosol)
   Genes: BZ16_RS08845 or (thrB [WP_002209238.1] or BZ16_RS21350)
   Rhea 25111; KEGG R01909; MetaNetX MNXR103362

Genes: BZ16_RS21355, WP_002209239.1, pdxA, BZ16_RS21510, BZ16_RS07810, epd, BZ16_RS13725, 502801.6.1640.peg, 502801.6.2556.peg, 502801.6.3266.peg, 502801.6.1522_4.peg, 502801.6.2956_3.peg, 502801.6.700_6.peg, BZ16_RS08855, BZ16_RS08845, BZ16_RS21350, thrB, 502801.6.2554_11.peg